Phenylalanine metabolism in Neisseria lactamica
Subsystem of 486.156 (emmamglass/ProbioticsAndWomensHealth), a genome-scale metabolic model of Neisseria lactamica. It holds 8 reactions and 8 genes.
The model file names no subsystems; reactions are grouped by the subsystem or pathway that their identifiers have in BiGG, VMH, KEGG or MetaCyc, so a group may be only a fragment of its pathway.
The model names genes by KEGG entries, such as nla:NLA_7010. These are probably homologs, not this organism's own genes.

1. Phenylalanine Transaminase (rxn38254_c), EC 2.6.1.1, 2.6.1.5, 2.6.1.57
   Phenylpyruvate + L-Glutamate ⇌ L-Phenylalanine + 2-Oxoglutarate  (cytosol)
   Genes: nla:NLA_7010 or nla:NLA_6040 or nla:NLA_17000

2. 2,3-Dehydroadipyl-Coa Hydratase (rxn37816_c), EC 4.2.1.17
   (3S)-3-Hydroxyadipyl-CoA ⇌ 5-Carboxy-2-pentenoyl-CoA + H2O  (cytosol)
   Genes: dex:HWD60_13890

3. 2-phenylacetamide amidohydrolase (rxn32389_c), EC 3.5.1.4
   2-Phenylacetamide + H2O + H+ ⇌ NH3 + PACT  (cytosol)
   Genes: vei:Veis_0353

4. Phenylacetate-Coa Ligase (rxn30045_c), EC 6.2.1.30
   ATP + CoA + PACT → Phenylacetyl-CoA + PPi + AMP + 2 H+  (cytosol)
   Genes: dwd:DSCW_47150

5. Caffeoyl-CoA O-methyltransferase (rxn33688_c), EC 2.1.1.104
   Caffeoyl-CoA + S-Adenosyl-L-methionine ⇌ Feruloyl-CoA + S-Adenosyl-homocysteine + H+  (cytosol)
   Genes: npu:Npun_R3683

6. Aminephen-Rxn.P (rxn19157_c), EC 1.4.3.21, 1.4.3.4, 1.4.3.6
   Phenethylamine + H2O + O2 → alpha-Tolualdehyde + NH3 + H2O2  (cytosol)
   Genes: bgz:XH91_30775

7. 3-Hydroxyadipyl-Coa Dehydrogenase (rxn37809_c), EC 1.1.1.157, 1.1.1.35
   NAD + (3S)-3-Hydroxyadipyl-CoA ⇌ 3-Oxoadipyl-CoA + NADH + H+  (cytosol)

8. Succinyl-CoA:acetyl-CoA C-acyltransferase (rxn00598_c), EC 2.3.1.-, 2.3.1.16, 2.3.1.174
   Acetyl-CoA + Succinyl-CoA ⇌ 3-Oxoadipyl-CoA + CoA  (cytosol)